Pathway: Biotin metabolism - Caballeronia sp. NK8
KEGG pathway cabk00780
Organism: Caballeronia sp. NK8 (Prokaryotes > Bacteria > Betaproteobacteria > Caballeronia)
Derived from the reference map by orthology, which does not show that the pathway is active here.
Class: Metabolism > Metabolism of cofactors and vitamins

[Biotin biosynthesis, pimeloyl-ACP/CoA => biotin (module M00123, complete in this genome)]
1) Pimeloyl-[acyl-carrier protein] => 8-Amino-7-oxononanoate. Pimeloyl-[acyl-carrier protein] + L-Alanine <=> 8-Amino-7-oxononanoate + Acyl-carrier protein + CO2 (R10124, EC 2.3.1.47). Catalysed by 8-amino-7-oxononanoate synthase: bioF (NK8_00820), NK8_43170, bioF (NK8_68500), bioF (NK8_84030).
2) New starting compound: Pimeloyl-CoA => 8-Amino-7-oxononanoate. Pimeloyl-CoA + L-Alanine <=> 8-Amino-7-oxononanoate + CoA + CO2 (R03210, EC 2.3.1.47). Catalysed by 8-amino-7-oxononanoate synthase: bioF, NK8_43170.
3) 8-Amino-7-oxononanoate => 7,8-Diaminononanoate. S-Adenosyl-L-methionine + 8-Amino-7-oxononanoate <=> S-Adenosyl-4-methylthio-2-oxobutanoate + 7,8-Diaminononanoate (R03231, EC 2.6.1.62). Catalysed by adenosylmethionine---8-amino-7-oxononanoate aminotransferase: NK8_00830, NK8_68510, NK8_84040.
4) 7,8-Diaminononanoate => Dethiobiotin. ATP + 7,8-Diaminononanoate + CO2 <=> ADP + Orthophosphate + Dethiobiotin (R03182, EC 6.3.3.3). Catalysed by dethiobiotin synthetase: bioD (NK8_00810), bioD (NK8_68490), bioD (NK8_84020).
5) Dethiobiotin => Biotin. Dethiobiotin + Sulfur donor + 2 S-Adenosyl-L-methionine + 2 e- + 2 H+ <=> Biotin + 2 L-Methionine + 2 5'-Deoxyadenosine (R01078, EC 2.8.1.6). Catalysed by biotin synthase: bioB (NK8_00800), bioB (NK8_68480), bioB (NK8_84010).

[Pimeloyl-ACP biosynthesis, BioC-BioH pathway, malonyl-ACP => pimeloyl-ACP (module M00572, partly present)]
1) Malonyl-[acyl-carrier protein] => Malonyl-[acp] methyl ester. S-Adenosyl-L-methionine + Malonyl-[acyl-carrier protein] <=> S-Adenosyl-L-homocysteine + Malonyl-[acp] methyl ester (R09543, EC 2.1.1.197). Catalysed by malonyl-CoA O-methyltransferase: NK8_02000.
2) Malonyl-[acp] methyl ester => 3-Ketoglutaryl-[acp] methyl ester. Malonyl-[acp] methyl ester + Malonyl-[acyl-carrier protein] <=> 3-Ketoglutaryl-[acp] methyl ester + CO2 + Acyl-carrier protein (R10115, EC 2.3.1.179, 2.3.1.41). Catalysed by 3-oxoacyl-[acyl-carrier-protein] synthase I: NK8_56430; 3-oxoacyl-[acyl-carrier-protein] synthase II: fabF (NK8_19930).
3) 3-Ketoglutaryl-[acp] methyl ester => 3-Hydroxyglutaryl-[acp] methyl ester. 3-Ketoglutaryl-[acp] methyl ester + NADPH + H+ <=> 3-Hydroxyglutaryl-[acp] methyl ester + NADP+ (R10116, EC 1.1.1.100). Catalysed by 3-oxoacyl-[acyl-carrier protein] reductase: NK8_09120, NK8_16700, fabG (NK8_19950), NK8_21160, NK8_36180, NK8_37280, NK8_40130, NK8_44140, fabG (NK8_45420), NK8_45870, NK8_48780, NK8_51190, NK8_52140, fabG (NK8_56520), NK8_57460, NK8_64070, NK8_69420, NK8_77160, NK8_79420.
4) 3-Hydroxyglutaryl-[acp] methyl ester => Enoylglutaryl-[acp] methyl ester. 3-Hydroxyglutaryl-[acp] methyl ester <=> Enoylglutaryl-[acp] methyl ester + H2O (R10117, EC 4.2.1.59). Catalysed by 3-hydroxyacyl-[acyl-carrier-protein] dehydratase: fabZ (NK8_11550).
5) Enoylglutaryl-[acp] methyl ester => Glutaryl-[acp] methyl ester. Enoylglutaryl-[acp] methyl ester + NADPH + H+ <=> Glutaryl-[acp] methyl ester + NADP+ (R10118, EC 1.3.1.10). Catalysed by enoyl-[acyl-carrier protein] reductase I: fabI (NK8_17850), fabI (NK8_54470).
6) Glutaryl-[acp] methyl ester => 3-Ketopimeloyl-[acp] methyl ester. Glutaryl-[acp] methyl ester + Malonyl-[acyl-carrier protein] <=> 3-Ketopimeloyl-[acp] methyl ester + CO2 + Acyl-carrier protein (R10119, EC 2.3.1.179, 2.3.1.41). Catalysed by 3-oxoacyl-[acyl-carrier-protein] synthase I: NK8_56430; 3-oxoacyl-[acyl-carrier-protein] synthase II: fabF.
7) 3-Ketopimeloyl-[acp] methyl ester => 3-Hydroxypimeloyl-[acp] methyl ester. 3-Ketopimeloyl-[acp] methyl ester + NADPH + H+ <=> 3-Hydroxypimeloyl-[acp] methyl ester + NADP+ (R10120, EC 1.1.1.100). Catalysed by 3-oxoacyl-[acyl-carrier protein] reductase: NK8_09120, NK8_16700, fabG, NK8_21160, NK8_36180, NK8_37280, NK8_40130, NK8_44140, NK8_45870, NK8_48780, NK8_51190, NK8_52140, NK8_57460, NK8_64070, NK8_69420, NK8_77160, NK8_79420.
8) 3-Hydroxypimeloyl-[acp] methyl ester => Enoylpimeloyl-[acp] methyl ester. 3-Hydroxypimeloyl-[acp] methyl ester <=> Enoylpimeloyl-[acp] methyl ester + H2O (R10121, EC 4.2.1.59). Catalysed by 3-hydroxyacyl-[acyl-carrier-protein] dehydratase: fabZ.
9) Enoylpimeloyl-[acp] methyl ester => Pimeloyl-[acyl-carrier protein] methyl ester. Enoylpimeloyl-[acp] methyl ester + NADPH + H+ <=> Pimeloyl-[acyl-carrier protein] methyl ester + NADP+ (R10122, EC 1.3.1.10). Catalysed by enoyl-[acyl-carrier protein] reductase I: fabI.
10) Pimeloyl-[acyl-carrier protein] methyl ester => Pimeloyl-[acyl-carrier protein]. Reaction R09725. No gene is listed for this step.

[Further reactions]
* 8-Amino-7-(carboxyamino)nonanoate => Dethiobiotin. 8-Amino-7-(carboxyamino)nonanoate + ATP <=> Dethiobiotin + ADP + Orthophosphate (R12934, EC 6.3.3.3). Catalysed by dethiobiotin synthetase: bioD.
* Biotin => Biotinyl-5'-AMP. ATP + Biotin <=> Diphosphate + Biotinyl-5'-AMP (R01074, EC 6.3.4.15). Catalysed by BirA family transcriptional regulator, biotin operon repressor / biotin---[acetyl-CoA-carboxylase] ligase: NK8_01580.
* Biotinyl-5'-AMP => Holo-[carboxylase]. Biotinyl-5'-AMP + Apo-[carboxylase] <=> AMP + Holo-[carboxylase] (R05145, EC 6.3.4.15). Catalysed by BirA family transcriptional regulator, biotin operon repressor / biotin---[acetyl-CoA-carboxylase] ligase: NK8_01580.

[Modules complete in this genome]
* Biotin biosynthesis, pimeloyl-ACP/CoA => biotin (M00123)
